Fatty acid metabolism - Bacillus subtilis subsp. subtilis 168
KEGG pathway bsu01212
Organism: Bacillus subtilis subsp. subtilis 168 (Prokaryotes > Bacteria > Bacilli > Bacillus)
Class: Pathway map

## Fatty acid biosynthesis, elongation (module M00083, complete in this genome)
(1) Acetyl-[acyl-carrier protein] + Malonyl-[acyl-carrier protein] => Acetoacetyl-[acp]. Acetyl-[acyl-carrier protein] + Malonyl-[acyl-carrier protein] <=> Acetoacetyl-[acp] + CO2 + Acyl-carrier protein (R04355, EC 2.3.1.179). Catalysed by 3-oxoacyl-[acyl-carrier-protein] synthase II: fabF (BSU11340).
(2) Acetoacetyl-[acp] => (3R)-3-Hydroxybutanoyl-[acyl-carrier protein]. (3R)-3-Hydroxybutanoyl-[acyl-carrier protein] + NADP+ <=> Acetoacetyl-[acp] + NADPH + H+ (R04533, EC 1.1.1.100). Catalysed by 3-oxoacyl-[acyl-carrier protein] reductase: fabG (BSU15910), fabG (BSU16870), fabG (BSU29420).
(3) (3R)-3-Hydroxybutanoyl-[acyl-carrier protein] => But-2-enoyl-[acyl-carrier protein]. (3R)-3-Hydroxybutanoyl-[acyl-carrier protein] <=> But-2-enoyl-[acyl-carrier protein] + H2O (R04428, EC 4.2.1.59). Catalysed by 3-hydroxyacyl-[acyl-carrier-protein] dehydratase: fabZ (BSU36370).
(4) But-2-enoyl-[acyl-carrier protein] => Butyryl-[acp]. Butyryl-[acp] + NAD+ <=> But-2-enoyl-[acyl-carrier protein] + NADH + H+ (R04429, EC 1.3.1.9). Catalysed by enoyl-[acyl-carrier protein] reductase I: fabI (BSU11720). Alternatively: Butyryl-[acp] + NADP+ <=> But-2-enoyl-[acyl-carrier protein] + NADPH + H+ (R04430, EC 1.3.1.10, 1.3.1.104). Catalysed by enoyl-[acyl-carrier protein] reductase I: fabI; enoyl-[acyl-carrier protein] reductase III: fabL (BSU08650).
(5) Butyryl-[acp] + Malonyl-[acyl-carrier protein] => 3-Oxohexanoyl-[acp]. Butyryl-[acp] + Malonyl-[acyl-carrier protein] <=> 3-Oxohexanoyl-[acp] + CO2 + Acyl-carrier protein (R04952, EC 2.3.1.179). Catalysed by 3-oxoacyl-[acyl-carrier-protein] synthase II: fabF.
(6) 3-Oxohexanoyl-[acp] => (3R)-3-Hydroxyhexanoyl-[acyl-carrier protein]. (3R)-3-Hydroxyhexanoyl-[acyl-carrier protein] + NADP+ <=> 3-Oxohexanoyl-[acp] + NADPH + H+ (R04953, EC 1.1.1.100). Catalysed by 3-oxoacyl-[acyl-carrier protein] reductase: fabG.
(7) (3R)-3-Hydroxyhexanoyl-[acyl-carrier protein] => trans-Hex-2-enoyl-[acp]. (3R)-3-Hydroxyhexanoyl-[acyl-carrier protein] <=> trans-Hex-2-enoyl-[acp] + H2O (R04954, EC 4.2.1.59). Catalysed by 3-hydroxyacyl-[acyl-carrier-protein] dehydratase: fabZ.
(8) trans-Hex-2-enoyl-[acp] => Hexanoyl-[acp]. Hexanoyl-[acp] + NAD+ <=> trans-Hex-2-enoyl-[acp] + NADH + H+ (R04955, EC 1.3.1.9). Catalysed by enoyl-[acyl-carrier protein] reductase I: fabI. Alternatively: Hexanoyl-[acp] + NADP+ <=> trans-Hex-2-enoyl-[acp] + NADPH + H+ (R04956, EC 1.3.1.10, 1.3.1.104). Catalysed by enoyl-[acyl-carrier protein] reductase I: fabI; enoyl-[acyl-carrier protein] reductase III: fabL.
(9) Hexanoyl-[acp] + Malonyl-[acyl-carrier protein] => 3-Oxooctanoyl-[acp]. Hexanoyl-[acp] + Malonyl-[acyl-carrier protein] <=> 3-Oxooctanoyl-[acp] + CO2 + Acyl-carrier protein (R04957, EC 2.3.1.179). Catalysed by 3-oxoacyl-[acyl-carrier-protein] synthase II: fabF.
(10) 3-Oxooctanoyl-[acp] => (3R)-3-Hydroxyoctanoyl-[acyl-carrier protein]. (3R)-3-Hydroxyoctanoyl-[acyl-carrier protein] + NADP+ <=> 3-Oxooctanoyl-[acp] + NADPH + H+ (R04536, EC 1.1.1.100). Catalysed by 3-oxoacyl-[acyl-carrier protein] reductase: fabG.
(11) (3R)-3-Hydroxyoctanoyl-[acyl-carrier protein] => trans-Oct-2-enoyl-[acp]. (3R)-3-Hydroxyoctanoyl-[acyl-carrier protein] <=> trans-Oct-2-enoyl-[acp] + H2O (R04537, EC 4.2.1.59). Catalysed by 3-hydroxyacyl-[acyl-carrier-protein] dehydratase: fabZ.
(12) trans-Oct-2-enoyl-[acp] => Octanoyl-[acp]. Octanoyl-[acp] + NAD+ <=> trans-Oct-2-enoyl-[acp] + NADH + H+ (R04958, EC 1.3.1.9). Catalysed by enoyl-[acyl-carrier protein] reductase I: fabI. Alternatively: Octanoyl-[acp] + NADP+ <=> trans-Oct-2-enoyl-[acp] + NADPH + H+ (R04959, EC 1.3.1.10, 1.3.1.104). Catalysed by enoyl-[acyl-carrier protein] reductase I: fabI; enoyl-[acyl-carrier protein] reductase III: fabL.
(13) Octanoyl-[acp] + Malonyl-[acyl-carrier protein] => 3-Oxodecanoyl-[acp]. Octanoyl-[acp] + Malonyl-[acyl-carrier protein] <=> 3-Oxodecanoyl-[acp] + CO2 + Acyl-carrier protein (R04960, EC 2.3.1.179). Catalysed by 3-oxoacyl-[acyl-carrier-protein] synthase II: fabF.
(14) 3-Oxodecanoyl-[acp] => (3R)-3-Hydroxydecanoyl-[acyl-carrier protein]. (3R)-3-Hydroxydecanoyl-[acyl-carrier protein] + NADP+ <=> 3-Oxodecanoyl-[acp] + NADPH (R04534, EC 1.1.1.100). Catalysed by 3-oxoacyl-[acyl-carrier protein] reductase: fabG.
(15) (3R)-3-Hydroxydecanoyl-[acyl-carrier protein] => trans-Dec-2-enoyl-[acp]. (3R)-3-Hydroxydecanoyl-[acyl-carrier protein] <=> trans-Dec-2-enoyl-[acp] + H2O (R04535, EC 4.2.1.59). Catalysed by 3-hydroxyacyl-[acyl-carrier-protein] dehydratase: fabZ.
(16) trans-Dec-2-enoyl-[acp] => Decanoyl-[acp]. Decanoyl-[acp] + NAD+ <=> trans-Dec-2-enoyl-[acp] + NADH + H+ (R04961, EC 1.3.1.9). Catalysed by enoyl-[acyl-carrier protein] reductase I: fabI. Alternatively: Decanoyl-[acp] + NADP+ <=> trans-Dec-2-enoyl-[acp] + NADPH + H+ (R04962, EC 1.3.1.10, 1.3.1.104). Catalysed by enoyl-[acyl-carrier protein] reductase I: fabI; enoyl-[acyl-carrier protein] reductase III: fabL.
(17) Decanoyl-[acp] + Malonyl-[acyl-carrier protein] => 3-Oxododecanoyl-[acp]. Decanoyl-[acp] + Malonyl-[acyl-carrier protein] <=> 3-Oxododecanoyl-[acp] + CO2 + Acyl-carrier protein (R04963, EC 2.3.1.179). Catalysed by 3-oxoacyl-[acyl-carrier-protein] synthase II: fabF.
(18) 3-Oxododecanoyl-[acp] => (3R)-3-Hydroxydodecanoyl-[acyl-carrier protein]. (3R)-3-Hydroxydodecanoyl-[acyl-carrier protein] + NADP+ <=> 3-Oxododecanoyl-[acp] + NADPH + H+ (R04964, EC 1.1.1.100). Catalysed by 3-oxoacyl-[acyl-carrier protein] reductase: fabG.
(19) (3R)-3-Hydroxydodecanoyl-[acyl-carrier protein] => trans-Dodec-2-enoyl-[acp]. (3R)-3-Hydroxydodecanoyl-[acyl-carrier protein] <=> trans-Dodec-2-enoyl-[acp] + H2O (R04965, EC 4.2.1.59). Catalysed by 3-hydroxyacyl-[acyl-carrier-protein] dehydratase: fabZ.
(20) trans-Dodec-2-enoyl-[acp] => Dodecanoyl-[acyl-carrier protein]. Dodecanoyl-[acyl-carrier protein] + NAD+ <=> trans-Dodec-2-enoyl-[acp] + NADH + H+ (R04724, EC 1.3.1.9). Catalysed by enoyl-[acyl-carrier protein] reductase I: fabI. Alternatively: Dodecanoyl-[acyl-carrier protein] + NADP+ <=> trans-Dodec-2-enoyl-[acp] + NADPH + H+ (R04725, EC 1.3.1.10, 1.3.1.104). Catalysed by enoyl-[acyl-carrier protein] reductase I: fabI; enoyl-[acyl-carrier protein] reductase III: fabL.
(21) Dodecanoyl-[acyl-carrier protein] + Malonyl-[acyl-carrier protein] => 3-Oxotetradecanoyl-[acp]. Dodecanoyl-[acyl-carrier protein] + Malonyl-[acyl-carrier protein] <=> 3-Oxotetradecanoyl-[acp] + CO2 + Acyl-carrier protein (R04726, EC 2.3.1.179). Catalysed by 3-oxoacyl-[acyl-carrier-protein] synthase II: fabF.
(22) 3-Oxotetradecanoyl-[acp] => (3R)-3-Hydroxytetradecanoyl-[acyl-carrier protein]. (3R)-3-Hydroxytetradecanoyl-[acyl-carrier protein] + NADP+ <=> 3-Oxotetradecanoyl-[acp] + NADPH + H+ (R04566, EC 1.1.1.100). Catalysed by 3-oxoacyl-[acyl-carrier protein] reductase: fabG.
(23) (3R)-3-Hydroxytetradecanoyl-[acyl-carrier protein] => trans-Tetradec-2-enoyl-[acp]. (3R)-3-Hydroxytetradecanoyl-[acyl-carrier protein] <=> trans-Tetradec-2-enoyl-[acp] + H2O (R04568, EC 4.2.1.59). Catalysed by 3-hydroxyacyl-[acyl-carrier-protein] dehydratase: fabZ.
(24) trans-Tetradec-2-enoyl-[acp] => Tetradecanoyl-[acp]. Tetradecanoyl-[acp] + NAD+ <=> trans-Tetradec-2-enoyl-[acp] + NADH + H+ (R04966, EC 1.3.1.9). Catalysed by enoyl-[acyl-carrier protein] reductase I: fabI. Alternatively: Tetradecanoyl-[acp] + NADP+ <=> trans-Tetradec-2-enoyl-[acp] + NADPH + H+ (R04967, EC 1.3.1.10, 1.3.1.104). Catalysed by enoyl-[acyl-carrier protein] reductase I: fabI; enoyl-[acyl-carrier protein] reductase III: fabL.
(25) Tetradecanoyl-[acp] + Malonyl-[acyl-carrier protein] => 3-Oxohexadecanoyl-[acp]. Tetradecanoyl-[acp] + Malonyl-[acyl-carrier protein] <=> 3-Oxohexadecanoyl-[acp] + CO2 + Acyl-carrier protein (R04968, EC 2.3.1.179). Catalysed by 3-oxoacyl-[acyl-carrier-protein] synthase II: fabF.
(26) 3-Oxohexadecanoyl-[acp] => (3R)-3-Hydroxypalmitoyl-[acyl-carrier protein]. (3R)-3-Hydroxypalmitoyl-[acyl-carrier protein] + NADP+ <=> 3-Oxohexadecanoyl-[acp] + NADPH + H+ (R04543, EC 1.1.1.100). Catalysed by 3-oxoacyl-[acyl-carrier protein] reductase: fabG.
(27) (3R)-3-Hydroxypalmitoyl-[acyl-carrier protein] => trans-Hexadec-2-enoyl-[acp]. (3R)-3-Hydroxypalmitoyl-[acyl-carrier protein] <=> trans-Hexadec-2-enoyl-[acp] + H2O (R04544, EC 4.2.1.59). Catalysed by 3-hydroxyacyl-[acyl-carrier-protein] dehydratase: fabZ.
(28) trans-Hexadec-2-enoyl-[acp] => Hexadecanoyl-[acp]. Hexadecanoyl-[acp] + NAD+ <=> trans-Hexadec-2-enoyl-[acp] + NADH + H+ (R04969, EC 1.3.1.9). Catalysed by enoyl-[acyl-carrier protein] reductase I: fabI. Alternatively: Hexadecanoyl-[acp] + NADP+ <=> trans-Hexadec-2-enoyl-[acp] + NADPH + H+ (R04970, EC 1.3.1.10, 1.3.1.104). Catalysed by enoyl-[acyl-carrier protein] reductase I: fabI; enoyl-[acyl-carrier protein] reductase III: fabL.

## Fatty acid biosynthesis, initiation (module M00082, complete in this genome)
(1) Acetyl-CoA => Malonyl-CoA. ATP + Acetyl-CoA + HCO3- <=> ADP + Orthophosphate + Malonyl-CoA (R00742, EC 6.4.1.2). Catalysed by acetyl-CoA carboxylase, biotin carboxylase subunit: yngH (BSU18240), accC (BSU24340); acetyl-CoA carboxylase carboxyl transferase subunit alpha: accA (BSU29200); acetyl-CoA carboxylase carboxyl transferase subunit beta: accD (BSU29210); acetyl-CoA carboxylase biotin carboxyl carrier protein: yngHB (BSU18239), accB (BSU24350).
(2) Malonyl-CoA => Malonyl-[acyl-carrier protein]. Malonyl-CoA + Acyl-carrier protein <=> CoA + Malonyl-[acyl-carrier protein] (R01626, EC 2.3.1.39). Catalysed by [acyl-carrier-protein] S-malonyltransferase: fabD (BSU15900).
(3) From the substrate of step 1: Acetyl-CoA => Acetyl-[acyl-carrier protein]. Reaction R01624. No gene is listed for this step.
(4) Acetyl-[acyl-carrier protein] + Malonyl-[acyl-carrier protein] => Acetoacetyl-[acp]. Reaction R04355 (fabF), as in step 1 of module M00083.
- Alternative to steps 3-4: Acetyl-CoA + Malonyl-[acyl-carrier protein] => Acetoacetyl-[acp]. Acetyl-CoA + Malonyl-[acyl-carrier protein] <=> Acetoacetyl-[acp] + CoA + CO2 (R10707, EC 2.3.1.180). Catalysed by 3-oxoacyl-[acyl-carrier-protein] synthase III: fabHB (BSU10170), fabHA (BSU11330).

## beta-Oxidation (module M00087, partly present)
(1) Palmitoyl-CoA => trans-Hexadec-2-enoyl-CoA. Reaction R01279. No gene is listed for this step.
(2) trans-Hexadec-2-enoyl-CoA <=> (S)-3-Hydroxyhexadecanoyl-CoA. (S)-3-Hydroxyhexadecanoyl-CoA <=> trans-Hexadec-2-enoyl-CoA + H2O (R04738, EC 4.2.1.17). Catalysed by enoyl-CoA hydratase: ysiB (BSU28540).
(3) (S)-3-Hydroxyhexadecanoyl-CoA <=> 3-Oxopalmitoyl-CoA. (S)-3-Hydroxyhexadecanoyl-CoA + NAD+ <=> 3-Oxopalmitoyl-CoA + NADH + H+ (R04737, EC 1.1.1.35). Catalysed by 3-hydroxyacyl-CoA dehydrogenase: fadN (BSU32840).
(4) 3-Oxopalmitoyl-CoA <=> Tetradecanoyl-CoA + Acetyl-CoA. Tetradecanoyl-CoA + Acetyl-CoA <=> CoA + 3-Oxopalmitoyl-CoA (R03991, EC 2.3.1.16). Catalysed by acetyl-CoA acyltransferase: yusK (BSU32830).
(5) Tetradecanoyl-CoA => trans-Tetradec-2-enoyl-CoA. Reaction R03990. No gene is listed for this step.
(6) trans-Tetradec-2-enoyl-CoA <=> (S)-3-Hydroxytetradecanoyl-CoA. (S)-3-Hydroxytetradecanoyl-CoA <=> trans-Tetradec-2-enoyl-CoA + H2O (R04740, EC 4.2.1.17). Catalysed by enoyl-CoA hydratase: ysiB.
(7) (S)-3-Hydroxytetradecanoyl-CoA <=> 3-Oxotetradecanoyl-CoA. (S)-3-Hydroxytetradecanoyl-CoA + NAD+ <=> 3-Oxotetradecanoyl-CoA + NADH (R04739, EC 1.1.1.35). Catalysed by 3-hydroxyacyl-CoA dehydrogenase: fadN.
(8) 3-Oxotetradecanoyl-CoA <=> Lauroyl-CoA + Acetyl-CoA. Lauroyl-CoA + Acetyl-CoA <=> CoA + 3-Oxotetradecanoyl-CoA (R03858, EC 2.3.1.16). Catalysed by acetyl-CoA acyltransferase: yusK.
(9) Lauroyl-CoA => 2-trans-Dodecenoyl-CoA. Reaction R03857. No gene is listed for this step.
(10) 2-trans-Dodecenoyl-CoA <=> (S)-3-Hydroxydodecanoyl-CoA. (S)-3-Hydroxydodecanoyl-CoA <=> 2-trans-Dodecenoyl-CoA + H2O (R04170, EC 4.2.1.17). Catalysed by enoyl-CoA hydratase: ysiB.
(11) (S)-3-Hydroxydodecanoyl-CoA <=> 3-Oxododecanoyl-CoA. (S)-3-Hydroxydodecanoyl-CoA + NAD+ <=> 3-Oxododecanoyl-CoA + NADH + H+ (R04741, EC 1.1.1.35). Catalysed by 3-hydroxyacyl-CoA dehydrogenase: fadN.
(12) 3-Oxododecanoyl-CoA <=> Decanoyl-CoA + Acetyl-CoA. Decanoyl-CoA + Acetyl-CoA <=> CoA + 3-Oxododecanoyl-CoA (R04742, EC 2.3.1.16). Catalysed by acetyl-CoA acyltransferase: yusK.
(13) Decanoyl-CoA => trans-Dec-2-enoyl-CoA. Reaction R04754. No gene is listed for this step.
(14) trans-Dec-2-enoyl-CoA <=> (S)-Hydroxydecanoyl-CoA. (S)-Hydroxydecanoyl-CoA <=> trans-Dec-2-enoyl-CoA + H2O (R04744, EC 4.2.1.17). Catalysed by enoyl-CoA hydratase: ysiB.
(15) (S)-Hydroxydecanoyl-CoA <=> 3-Oxodecanoyl-CoA. (S)-Hydroxydecanoyl-CoA + NAD+ <=> 3-Oxodecanoyl-CoA + NADH + H+ (R04743, EC 1.1.1.35). Catalysed by 3-hydroxyacyl-CoA dehydrogenase: fadN.
(16) 3-Oxodecanoyl-CoA <=> Octanoyl-CoA + Acetyl-CoA. Octanoyl-CoA + Acetyl-CoA <=> CoA + 3-Oxodecanoyl-CoA (R03778, EC 2.3.1.16). Catalysed by acetyl-CoA acyltransferase: yusK.
(17) Octanoyl-CoA => trans-Oct-2-enoyl-CoA. Reaction R03777. No gene is listed for this step.
(18) trans-Oct-2-enoyl-CoA <=> (S)-3-Hydroxyoctanoyl-CoA. (S)-3-Hydroxyoctanoyl-CoA <=> trans-Oct-2-enoyl-CoA + H2O (R04746, EC 4.2.1.17). Catalysed by enoyl-CoA hydratase: ysiB.
(19) (S)-3-Hydroxyoctanoyl-CoA <=> 3-Oxooctanoyl-CoA. (S)-3-Hydroxyoctanoyl-CoA + NAD+ <=> 3-Oxooctanoyl-CoA + NADH + H+ (R04745, EC 1.1.1.35). Catalysed by 3-hydroxyacyl-CoA dehydrogenase: fadN.
(20) 3-Oxooctanoyl-CoA <=> Hexanoyl-CoA + Acetyl-CoA. Hexanoyl-CoA + Acetyl-CoA <=> CoA + 3-Oxooctanoyl-CoA (R04747, EC 2.3.1.16). Catalysed by acetyl-CoA acyltransferase: yusK.
(21) Hexanoyl-CoA => trans-Hex-2-enoyl-CoA. Hexanoyl-CoA + FAD <=> trans-Hex-2-enoyl-CoA + FADH2 (R04751, EC 1.3.8.1). Catalysed by butyryl-CoA dehydrogenase: acdA (BSU37170).
(22) trans-Hex-2-enoyl-CoA <=> (S)-Hydroxyhexanoyl-CoA. Reaction R04749. No gene is listed for this step.
(23) (S)-Hydroxyhexanoyl-CoA <=> 3-Oxohexanoyl-CoA. (S)-Hydroxyhexanoyl-CoA + NAD+ <=> 3-Oxohexanoyl-CoA + NADH + H+ (R04748, EC 1.1.1.35). Catalysed by 3-hydroxyacyl-CoA dehydrogenase: fadN.
(24) 3-Oxohexanoyl-CoA <=> Butanoyl-CoA + Acetyl-CoA. Acetyl-CoA + Butanoyl-CoA <=> CoA + 3-Oxohexanoyl-CoA (R01177, EC 2.3.1.16, 2.3.1.9). Catalysed by acetyl-CoA C-acetyltransferase: yhfS (BSU10350), mmgA (BSU24170); acetyl-CoA acyltransferase: yusK.
(25) Butanoyl-CoA <=> Crotonoyl-CoA. Butanoyl-CoA + FAD <=> FADH2 + Crotonoyl-CoA (R01175, EC 1.3.8.1). Catalysed by butyryl-CoA dehydrogenase: acdA.
(26) Crotonoyl-CoA <=> (S)-3-Hydroxybutanoyl-CoA. (S)-3-Hydroxybutanoyl-CoA <=> Crotonoyl-CoA + H2O (R03026, EC 4.2.1.17). Catalysed by enoyl-CoA hydratase: ysiB.
(27) (S)-3-Hydroxybutanoyl-CoA <=> Acetoacetyl-CoA. (S)-3-Hydroxybutanoyl-CoA + NAD+ <=> Acetoacetyl-CoA + NADH + H+ (R01975, EC 1.1.1.35). Catalysed by 3-hydroxyacyl-CoA dehydrogenase: fadN.
(28) Acetoacetyl-CoA <=> Acetyl-CoA. 2 Acetyl-CoA <=> CoA + Acetoacetyl-CoA (R00238, EC 2.3.1.16, 2.3.1.9). Catalysed by acetyl-CoA C-acetyltransferase: yhfS, mmgA; acetyl-CoA acyltransferase: yusK.

## Further reactions
- Hexadecanoic acid => Palmitoyl-CoA. ATP + Hexadecanoic acid + CoA <=> AMP + Palmitoyl-CoA + Diphosphate (R01280, EC 6.2.1.3). Catalysed by long-chain-fatty-acid---CoA ligase: yhfL (BSU10270), lcfA (BSU28560).
- Hexadecanoyl-[acp] => 3-Oxostearoyl-[acp]. Hexadecanoyl-[acp] + Malonyl-[acyl-carrier protein] <=> 3-Oxostearoyl-[acp] + Acyl-carrier protein + CO2 (R07762, EC 2.3.1.179). Catalysed by 3-oxoacyl-[acyl-carrier-protein] synthase II: fabF.
- 3-Oxostearoyl-[acp] => (3R)-3-Hydroxyoctadecanoyl-[acyl-carrier protein]. 3-Oxostearoyl-[acp] + NADPH + H+ <=> (3R)-3-Hydroxyoctadecanoyl-[acyl-carrier protein] + NADP+ (R07763, EC 1.1.1.100). Catalysed by 3-oxoacyl-[acyl-carrier protein] reductase: fabG.
- (3R)-3-Hydroxyoctadecanoyl-[acyl-carrier protein] => (2E)-Octadecenoyl-[acp]. (3R)-3-Hydroxyoctadecanoyl-[acyl-carrier protein] <=> (2E)-Octadecenoyl-[acp] + H2O (R07764, EC 2.3.1.-, 4.2.1.-). Catalysed by 3-hydroxyacyl-[acyl-carrier-protein] dehydratase: fabZ.
- (2E)-Octadecenoyl-[acp] => Octadecanoyl-[acyl-carrier protein]. (2E)-Octadecenoyl-[acp] + NADH + H+ <=> Octadecanoyl-[acyl-carrier protein] + NAD+ (R07765, EC 1.3.1.9). Catalysed by enoyl-[acyl-carrier protein] reductase I: fabI.

## Modules complete in this genome
- beta-Oxidation, acyl-CoA synthesis (M00086)
- Fatty acid biosynthesis, initiation (M00082)
- Fatty acid biosynthesis, elongation (M00083)

## Related pathways
- Citrate cycle (TCA cycle)
